Inositol phosphate metabolism in Escherichia coli DEC7A
Subsystem of AGORA2 Escherichia coli DEC7A, a genome-scale metabolic model of Escherichia coli DEC7A, version 2.01. It holds 11 reactions and 10 genes.

1. 1-Phosphatidyl-1D-Myo-Inositol-3, 4-Bisphosphate 4-Phosphohydrolase (HMR_6549), EC 3.1.3.66
   H2O + 1-phosphatidyl-1D-myo-inositol 3,4-bisphosphate(5-) => 1-phosphatidyl-1D-myo-inositol 3-phosphate(3-) + phosphate  (cytosol)
   Genes: ECDEC7A_RS00590

2. Inositol-1, 4, 5-Trisphosphate 3-Kinase (MI145PK)
   ATP + 1D-myo-inositol 1,4,5-trisphosphate(6-) => ADP + H+ + 1D-myo-inositol 1,3,4,5-tetrakisphosphate(8-)  (cytosol)
   Genes: ECDEC7A_RS17750 or WP_000570540.1

3. Inositol-1, 3, 4, 5-Trisphosphate 5-Phosphatase (MI1345PP)
   H2O + 1D-myo-inositol 1,3,4,5-tetrakisphosphate(8-) => 1D-myo-inositol 1,3,4-trisphosphate(6-) + phosphate  (cytosol)
   Genes: WP_000589477.1

4. Inositol-1, 4, 5-Trisphosphate 5-Phosphatase (MI145PP)
   H2O + 1D-myo-inositol 1,4,5-trisphosphate(6-) => (1R,2R,3R,4R,5R,6S)-2,3,5,6-tetrahydroxy-4-(phosphonatooxy)cyclohexyl phosphate + phosphate  (cytosol)
   Genes: WP_000589477.1

5. Myo-Inositol 1-Phosphatase (MI1PP), EC 3.1.3.25
   H2O + 1D-myo-inositol 1-phosphate(2-) => myo-inositol + phosphate  (cytosol)
   Genes: ECDEC7A_RS09700

6. Inositol-3, 4-Bisphosphate 4-Phosphatase (MI34PP), EC 3.1.3.66
   H2O + 1D-myo-Inositol 3,4-bisphosphate => 1D-myo-inositol 3-phosphate(2-) + phosphate  (cytosol)
   Genes: ECDEC7A_RS00590

7. Myo-Inositol 3-Phosphatase (MI3PP), EC 3.1.3.25
   H2O + 1D-myo-inositol 3-phosphate(2-) => myo-inositol + phosphate  (cytosol)
   Genes: ECDEC7A_RS09700

8. Myo-Inositol 4-Phosphatase (MI4PP), EC 3.1.3.25
   H2O + 1D-myo-inositol 4-phosphate(2-) => myo-inositol + phosphate  (cytosol)
   Genes: ECDEC7A_RS09700

9. myo-Inositol-hexakisphosphate 6-phosphohydrolase (MINOHPPH)
   H2O + myo-inositol hexakisphosphate(12-) <=> myo-inositol 1,3,4,5,6-pentakisphosphate(10-) + phosphate  (cytosol)
   Genes: WP_001132955.1 or ECDEC7A_RS22130

10. Phosphatidylinositol-3,4,5-trisphosphate 3-phosphohydrolase (PITPPH)
   H2O + 1-phosphatidyl-1D-myo-inositol 3,4,5-trisphosphate(7-) <=> phosphatidylinositol 4,5-bisphosphate + phosphate  (cytosol)
   Genes: WP_000491499.1

11. ATP:1-phosphatidyl-1D-myo-inositol-4-phosphate 5-phosphotransferase (PMIPPT)
   ATP + 1-phosphatidyl-1D-myo-inositol 4-phosphate(3-) <=> ADP + H+ + phosphatidylinositol 4,5-bisphosphate  (cytosol)
   Genes: WP_000818618.1 or WP_000193393.1

Genes: ECDEC7A_RS00590, WP_000589477.1, ECDEC7A_RS17750, WP_000570540.1, ECDEC7A_RS09700, WP_001132955.1, ECDEC7A_RS22130, WP_000491499.1, WP_000818618.1, WP_000193393.1